One subsystem of AGORA2 Staphylococcus aureus HI010, a genome-scale metabolic model of Staphylococcus aureus HI010, version 2.01: 3 reactions and 1 gene.

reaction | equation | compartment | EC | gene rule | PMID
Myo-Inositol 1-Phosphatase | H2O + 1D-myo-inositol 1-phosphate(2-) → myo-inositol + phosphate | cytosol | 3.1.3.25 | SUU_RS12575 | -
Myo-Inositol 3-Phosphatase | H2O + 1D-myo-inositol 3-phosphate(2-) → myo-inositol + phosphate | cytosol | 3.1.3.25 | SUU_RS12575 | -
Myo-Inositol 4-Phosphatase | H2O + 1D-myo-inositol 4-phosphate(2-) → myo-inositol + phosphate | cytosol | 3.1.3.25 | SUU_RS12575 | -

Subsystem: Inositol phosphate metabolism